# Cardiolipin Biosynthesis CL(18:2(9Z,12Z)/16:0/16:0/18:1(9Z)) (SMP0294470)

Organism: Mus musculus
Category: Metabolite Pathway / Metabolic

## Reactions among these elements
1. Cytidine triphosphate + PA(18:2(9Z,12Z)/16:0) => Pyrophosphate + CDP-DG(18:2(9Z,12Z)/16:0); catalysed by Phosphatidate cytidylyltransferase 2 (Cds2)
2. Dihydroxyacetone phosphate + NADH => Glycerol 3-phosphate + NAD; catalysed by Glycerol-3-phosphate dehydrogenase [NAD(+)], cytoplasmic (Gpd1)
3. CDP-DG(18:2(9Z,12Z)/16:0) + Glycerol 3-phosphate => PGP(18:2(9Z,12Z)/16:0) + Cytidine monophosphate; catalysed by CDP-diacylglycerol--glycerol-3-phosphate 3-phosphatidyltransferase, mitochondrial (Pgs1)
4. Linoleoyl-CoA + Glycerol 3-phosphate => Coenzyme A + LysoPA(18:2(9Z,12Z)/0:0); catalysed by Glycerol-3-phosphate acyltransferase (Gpam), glycerol-3-phosphate acyltransferase

## Proteins
Glycerol-3-phosphate dehydrogenase [NAD(+)], cytoplasmic (Gpd1, P13707); Glycerol-3-phosphate dehydrogenase [NAD(+)], cytoplasmic (Gpd1, Q5DTS5); 1-Acyl-sn-glycerol-3-phosphate acyltransferase epsilon (Agpat5, Q9D1E8); 1-acyl-sn-glycerol-3-phosphate acyltransferase epsilon (Agpat5, Q8CGN6); Phosphatidate cytidylyltransferase 2 (Cds2, Q99L43); Phosphatidate cytidylyltransferase 2 (Cds2, Q6NSU1); CDP-diacylglycerol--glycerol-3-phosphate 3-phosphatidyltransferase, mitochondrial (Pgs1, Q8BHF7); CDP-diacylglycerol--glycerol-3-phosphate 3-phosphatidyltransferase, mitochondrial (Pgs1, Q8R4R7); Phosphatidylglycerophosphatase and protein-tyrosine phosphatase 1 (Ptpmt1, Q66GT5); Phosphatidylglycerophosphatase and protein-tyrosine phosphatase 1 (Ptpmt1, Q9D622); Glycerol-3-phosphate acyltransferase; Cardiolipin synthase

## Genes in the diagram
Gpam, Crls1

## Metabolites
CDP-DG(16:0/18:1(9Z)); CDP-DG(18:2(9Z,12Z)/16:0); Coenzyme A; Cytidine monophosphate; Cytidine triphosphate; Dihydroxyacetone phosphate; Glycerol 3-phosphate; Hydrogen Ion; Linoleoyl-CoA; LysoPA(18:2(9Z,12Z)/0:0); NAD; NADH; PA(18:2(9Z,12Z)/16:0); PG(16:0/16:0); PGP(18:2(9Z,12Z)/16:0); Phosphate; Pyrophosphate; Water

## Summary
Cardiolipin (CL) is an important component of the inner mitochondrial membrane where it constitutes about 20% of the total lipid composition. It is essential for the optimal function of numerous enzymes that are involved in mitochondrial energy metabolism (Wikipedia). Cardiolipin biosynthesis occurs mainly in the mitochondria, but there also exists an alternative synthesis route for CDP-diacylglycerol that takes place in the endoplasmic reticulum. This second route may supplement this pathway. All membrane-localized enzymes are coloured dark green in the image. First, dihydroxyacetone phosphate (or glycerone phosphate) from glycolysis is used by the cytosolic enzyme glycerol-3-phosphate dehydrogenase [NAD(+)] to synthesize sn-glycerol 3-phosphate. Second, the mitochondrial outer membrane enzyme glycerol-3-phosphate acyltransferase esterifies an acyl-group to the sn-1 position of sn-glycerol 3-phosphate to form 1-acyl-sn-glycerol 3-phosphate (lysophosphatidic acid or LPA). Third, the enzyme 1-acyl-sn-glycerol-3-phosphate acyltransferase converts LPA into phosphatidic acid (PA or 1,2-diacyl-sn-glycerol 3-phosphate) by esterifying an acyl-group to the sn-2 position of the glycerol backbone. PA is then transferred to the inner mitochondrial membrane to continue cardiolipin synthesis. Fourth, magnesium-dependent phosphatidate cytidylyltransferase catalyzes the conversion of PA into CDP-diacylglycerol. Fifth, CDP-diacylglycerol--glycerol-3-phosphate 3-phosphatidyltransferase synthesizes phosphatidylglycerophosphate (PGP). Sixth, phosphatidylglycerophosphatase and protein-tyrosine phosphatase dephosphorylates PGP to form phosphatidylglycerol (PG). Last, cardiolipin synthase catalyzes the synthesis of cardiolipin by transferring a phosphatidyl group from a second CDP-diacylglycerol to PG. It requires a divalent metal cation cofactor.

## References
PMID 3027100, PMID 3755721, PMID 3015943, PMID 1721057, PMID 16682971, PMID 16141072